bin24.fa_assembly.RAST.mdl (vicru93/Community-scale-metabolic-modelling-in-AD): Glycerolipid metabolism
Organism: an organism or community that the file does not name
4 reactions and 14 genes.
The model file names no subsystems; reactions are grouped by the subsystem or pathway that their identifiers have in BiGG, VMH, KEGG or MetaCyc, so a group may be only a fragment of its pathway.

1. glycerol:NAD+ 2-oxidoreductase (rxn00762_c0), EC 1.1.1.6
   NAD + Glycerol <-> NADH + H+ + Glycerone  (cytosol)
   Genes: bin24.fa_assembly.RAST.CDS.2391_mRNA and bin24.fa_assembly.RAST.CDS.1000_mRNA and bin24.fa_assembly.RAST.CDS.2391 and bin24.fa_assembly.RAST.CDS.1000

2. ATP:glycerol 3-phosphotransferase (rxn00615_c0), EC 2.7.1.30
   ATP + Glycerol -> ADP + H+ + Glycerol-3-phosphate  (cytosol)
   Genes: bin24.fa_assembly.RAST.CDS.136_mRNA and bin24.fa_assembly.RAST.CDS.1586_mRNA and bin24.fa_assembly.RAST.CDS.2338 and bin24.fa_assembly.RAST.CDS.1586 and bin24.fa_assembly.RAST.CDS.136 and bin24.fa_assembly.RAST.CDS.2338_mRNA

3. Glycerol:NAD+ oxidoreductase (rxn00763_c0), EC 1.1.1.21, 1.1.1.1, 1.1.1.-, 1.1.1.72
   NAD + Glycerol <-> NADH + H+ + D-Glyceraldehyde  (cytosol)
   Genes: bin24.fa_assembly.RAST.CDS.53 and bin24.fa_assembly.RAST.CDS.53_mRNA

4. D-Glyceraldehyde:NAD+ oxidoreductase (rxn01286_c0), EC 1.2.1.3
   H2O + NAD + D-Glyceraldehyde -> NADH + 2 H+ + Glycerate  (cytosol)
   Genes: bin24.fa_assembly.RAST.CDS.1756 and bin24.fa_assembly.RAST.CDS.1756_mRNA